Glycerophospholipid metabolism in [Acinetobacter] sp. N54.MGS-139 / Proteobacteria bacterium CAG:139 (metagenomic species pangenome msp_0202)
Subsystem of Gut microbiome atlas model msp_0202, a genome-scale metabolic model of [Acinetobacter] sp. N54.MGS-139 / Proteobacteria bacterium CAG:139 (metagenomic species pangenome msp_0202). It holds 11 reactions.
The model file names no subsystems; reactions are grouped by the subsystem or pathway that their identifiers have in BiGG, VMH, KEGG or MetaCyc, so a group may be only a fragment of its pathway.

1. sn-Glycerol-3-phosphate:(acceptor) 2-oxidoreductase, EC 1.1.99.5
   FAD + Glycerol-3-phosphate <=> Glycerone-phosphate + FADH2  (cytosol)

2. Phosphatidylcholine phosphatidohydrolase, EC 3.1.4.4
   H2O + Lecithin => Choline + 1,2-diacyl-sn-glycerol 3-phosphate  (cytosol)

3. CTP:phosphatidate cytidyltransferase, EC 2.7.7.41
   CTP + 1,2-diacyl-sn-glycerol 3-phosphate <=> PPi + CDP-diacylglycerol  (cytosol)

4. CDPdiacylglycerol:sn-glycerol-3-phosphate 3-phosphatidyltransferase, EC 2.7.8.5
   Glycerol-3-phosphate + CDP-diacylglycerol => CMP + Phosphatidylglycerophosphate  (cytosol)

5. Phosphatidylglycerophosphate phosphohydrolase, EC 3.1.3.27
   H2O + Phosphatidylglycerophosphate => Phosphate + H+ + Phosphatidylglycerol  (cytosol)

6. rxn06081, EC 2.7.8.-
   CDP-diacylglycerol + Phosphatidylglycerol => CMP + Cardiolipin  (cytosol)

7. Phsophatidyl-L-serine carboxy-lyase, EC 4.1.1.65
   H+ + ps_BS => CO2 + Phosphatidylethanolamine  (cytosol)

8. Phosphatidylethanolamine phosphatidohydrolase, EC 3.1.4.4
   H2O + H+ + Phosphatidylethanolamine => Aminoethanol + 1,2-diacyl-sn-glycerol 3-phosphate  (cytosol)

9. S-Adenosyl-L-methionine:ethanolamine-phosphate N-methyltransferase, EC 2.1.1.103
   S-Adenosyl-L-methionine + Phosphoethanolamine => S-Adenosyl-homocysteine + H+ + N-Methylethanolamine phosphate  (cytosol)

10. S-Adenosyl-L-methionine:phosphodimethylethanolamine, EC 2.1.1.103
   S-Adenosyl-homocysteine + H+ + Phosphocholine => S-Adenosyl-L-methionine + Phosphodimethylethanolamine  (cytosol)

11. S-Adenosyl-L-methionine:methylethanolamine phosphate, EC 2.1.1.103
   S-Adenosyl-L-methionine + N-Methylethanolamine phosphate => S-Adenosyl-homocysteine + H+ + Phosphodimethylethanolamine  (cytosol)